A KEGG organism pathway
Organism: Novosphingobium sp. EMRT-2 (Prokaryotes > Bacteria > Alphaproteobacteria > Novosphingobium)
Genes are placed on KEGG's reference pathway by orthology. The organism may not use every step.

## Reaction sequence 1
1) Phosphatidate => CDP-diacylglycerol. CTP + Phosphatidate <=> Diphosphate + CDP-diacylglycerol (R01799, EC 2.7.7.41). Catalysed by phosphatidate cytidylyltransferase: FA702_00190.
2) CDP-diacylglycerol => Phosphatidylserine. CDP-diacylglycerol + L-Serine <=> CMP + Phosphatidylserine (R01800, EC 2.7.8.8). Catalysed by CDP-diacylglycerol---serine O-phosphatidyltransferase: FA702_00155.
3) Phosphatidylserine => Phosphatidylethanolamine. Phosphatidylserine <=> Phosphatidylethanolamine + CO2 (R02055, EC 4.1.1.65). Catalysed by phosphatidylserine decarboxylase: FA702_00150.

## Further reactions
  1,2-Diacyl-sn-glycerol => Diacylglycerylhomoserine. 1,2-Diacyl-sn-glycerol + S-Adenosyl-L-methionine <=> Diacylglycerylhomoserine + 5'-Methylthioadenosine (R09072). Catalysed by S-adenosylmethionine-diacylglycerol 3-amino-3-carboxypropyl transferase: FA702_03510.
  Diacylglycerylhomoserine => Diacylglyceryl-N,N,N-trimethylhomoserine. Diacylglycerylhomoserine + 3 S-Adenosyl-L-methionine <=> Diacylglyceryl-N,N,N-trimethylhomoserine + 3 S-Adenosyl-L-homocysteine (R09073). Catalysed by S-adenosylmethionine-diacylgycerolhomoserine-N-methlytransferase: FA702_03515.
  Phosphatidylcholine => Choline phosphate + 1,2-Diacyl-sn-glycerol. Phosphatidylcholine + H2O <=> 1,2-Diacyl-sn-glycerol + Choline phosphate (R01312, EC 3.1.4.3). Catalysed by phospholipase C: FA702_20065.
  sn-Glycero-3-phosphocholine => sn-Glycerol 3-phosphate + Choline. sn-Glycero-3-phosphocholine + H2O <=> Choline + sn-Glycerol 3-phosphate (R01030, EC 3.1.4.46). Catalysed by glycerophosphoryl diester phosphodiesterase: FA702_17595.
  sn-Glycerol 3-phosphate <=> Glycerone phosphate. sn-Glycerol 3-phosphate + NAD+ <=> Glycerone phosphate + NADH + H+ (R00842, EC 1.1.1.94). Catalysed by glycerol-3-phosphate dehydrogenase (NAD(P)+): FA702_16340.
  1-Acyl-sn-glycerol 3-phosphate => Phosphatidate. Phosphatidate + CoA <=> 1-Acyl-sn-glycerol 3-phosphate + Acyl-CoA (R02241, EC 2.3.1.51). Catalysed by 1-acyl-sn-glycerol-3-phosphate acyltransferase: FA702_10130.
  sn-Glycerol 3-phosphate <=> Glycerone phosphate. sn-Glycerol 3-phosphate + NADP+ <=> Glycerone phosphate + NADPH + H+ (R00844, EC 1.1.1.94). Catalysed by glycerol-3-phosphate dehydrogenase (NAD(P)+): FA702_16340.
  sn-Glycerol 3-phosphate <=> Glycerone phosphate. sn-Glycerol 3-phosphate + FAD <=> Glycerone phosphate + FADH2 (R00848, EC 1.1.5.3). Catalysed by glycerol-3-phosphate dehydrogenase: FA702_18520, FA702_19480.
  sn-Glycerol 3-phosphate => 1-Acyl-sn-glycerol 3-phosphate. Acyl phosphate + sn-Glycerol 3-phosphate <=> 1-Acyl-sn-glycerol 3-phosphate + Orthophosphate (R12241, EC 2.3.1.275). Catalysed by acyl phosphate:glycerol-3-phosphate acyltransferase: plsY (FA702_16755).
  Phosphatidylethanolamine => Ethanolamine phosphate + 1,2-Diacyl-sn-glycerol. Phosphatidylethanolamine + H2O <=> 1,2-Diacyl-sn-glycerol + Ethanolamine phosphate (R02052, EC 3.1.4.3). Catalysed by phospholipase C: FA702_20065.
  sn-Glycero-3-phosphoethanolamine => Ethanolamine + sn-Glycerol 3-phosphate. sn-Glycero-3-phosphoethanolamine + H2O <=> Ethanolamine + sn-Glycerol 3-phosphate (R01470, EC 3.1.4.46). Catalysed by glycerophosphoryl diester phosphodiesterase: FA702_17595.
  CDP-diacylglycerol => Phosphatidylglycerophosphate. CDP-diacylglycerol + sn-Glycerol 3-phosphate <=> CMP + Phosphatidylglycerophosphate (R01801, EC 2.7.8.5). Catalysed by CDP-diacylglycerol---glycerol-3-phosphate 3-phosphatidyltransferase: pgsA (FA702_15275).
  Phosphatidylglycerol => 1,2-Diacyl-sn-glycerol + 1,2-Diacyl-sn-glycerol. Phosphatidylglycerol + H2O <=> 1,2-Diacyl-sn-glycerol + sn-Glycerol 3-phosphate (R02027, EC 3.1.4.3). Catalysed by phospholipase C: FA702_20065.
  Phosphatidylglycerol => Cardiolipin. 2 Phosphatidylglycerol <=> Cardiolipin + Glycerol (R07390, EC 2.7.8.-). Catalysed by cardiolipin synthase A/B: cls (FA702_14185).

## Other genes on the map
  FA702_07035: alpha/beta hydrolase [K01048; EC 3.1.1.5]

This pathway is Glycerophospholipid metabolism - Novosphingobium sp. EMRT-2.
KEGG pathway nor00564
Class: Metabolism > Lipid metabolism

## Modules complete in this genome
  Phosphatidylethanolamine (PE) biosynthesis, PA => PS => PE (M00093)
